Purine metabolism in Pseudolactococcus piscium MKFS47
Subsystem of KBase model GCF_000981525.1, a genome-scale metabolic model of Pseudolactococcus piscium MKFS47. It holds 52 reactions and 34 genes.
The model file names no subsystems; reactions are grouped by the subsystem or pathway that their identifiers have in BiGG, VMH, KEGG or MetaCyc, so a group may be only a fragment of its pathway.

- ATP + AMP + H+ <-> 2 ADP in the cytosol. ATP:AMP phosphotransferase (EC 2.7.4.3), encoded by LACPI_RS01405. KEGG R00127.
- H+ + 5'-Phosphoribosyl-4-carboxy-5-aminoimidazole -> CO2 + AIR in the cytosol. 1-(5-Phospho-D-ribosyl)-5-amino-4-imidazolecarboxylate carboxy-lyase (EC 4.1.1.21), encoded by (LACPI_RS07540 and LACPI_RS07545) or LACPI_RS07540 or LACPI_RS07545. KEGG R04209.
- ATP + 5'-Phosphoribosylformylglycinamidine <-> ADP + Phosphate + H+ + AIR in the cytosol. 2-(Formamido)-N1-(5-phosphoribosyl)acetamidine cyclo-ligase (ADP-forming) (EC 6.3.3.1), encoded by LACPI_RS05390. KEGG R04208.
- GTP + trdrd -> H2O + dGTP + trdox in the cytosol. 2'-Deoxyguanosine 5'-triphosphate:oxydized-thioredoxin 2'-oxidoreductase (EC 1.17.4.2), encoded by LACPI_RS00915. KEGG R02020.
- H2O + dGTP <-> Deoxyguanosine + Triphosphate in the cytosol. dGTP triphosphohydrolase (EC 3.1.5.1), encoded by LACPI_RS05370. KEGG R01856.
- Phosphate + Deoxyguanosine <-> Guanine + deoxyribose-1-phosphate in the cytosol. Deoxyguanosine:orthophosphate ribosyltransferase (EC 2.4.2.1, 2.4.2.4), encoded by LACPI_RS07195. KEGG R01969.
- Phosphate + Guanosine <-> Guanine + Ribose 1-phosphate in the cytosol. guanosine:phosphate alpha-D-ribosyltransferase (EC 2.4.2.1, 2.4.2.15), encoded by LACPI_RS07195. KEGG R02147.
- PRPP + Guanine -> PPi + H+ + GMP in the cytosol. GMP:diphosphate 5-phospho-alpha-D-ribosyltransferase (EC 2.4.2.22, 2.4.2.7, 2.4.2.8), encoded by LACPI_RS00080. KEGG R01229.
- NADPH + 2 H+ + GMP -> NADP + NH3 + IMP in the cytosol. inosine-5'-phosphate:NADP+ oxidoreductase (aminating) (EC 1.6.6.8, 1.7.1.7), encoded by LACPI_RS05415. KEGG R01134.
- GTP + L-Aspartate + IMP -> Phosphate + GDP + 2 H+ + Adenylosuccinate in the cytosol. IMP:L-aspartate ligase (GDP-forming) (EC 6.3.4.4), encoded by LACPI_RS10805. KEGG R01135.
- Adenylosuccinate <-> AMP + Fumarate in the cytosol. N6-(1,2-dicarboxyethyl)AMP AMP-lyase (fumarate-forming) (EC 4.3.2.2), encoded by LACPI_RS07535. KEGG R01083.
- SAICAR <-> H+ + Fumarate + AICAR in the cytosol. 1-(5'-Phosphoribosyl)-5-amino-4-(N-succinocarboxamide)-imidazole AMP-lyase (EC 4.3.2.2), encoded by LACPI_RS07535. KEGG R04559.
- 10-Formyltetrahydrofolate + AICAR <-> Tetrahydrofolate + FAICAR in the cytosol. 10-Formyltetrahydrofolate:5'-phosphoribosyl-5-amino-4-imidazolecarboxamide formyltransferase (EC 2.1.2.3), encoded by LACPI_RS06495. KEGG R04560.
- 10-Formyltetrahydrofolate + GAR <-> H+ + Tetrahydrofolate + N-Formyl-GAR in the cytosol. 10-Formyltetrahydrofolate:5'-phosphoribosylglycinamide formyltransferase (EC 2.1.2.2), encoded by LACPI_RS05395. KEGG R04325.
- H2O + ATP + L-Glutamine + N-Formyl-GAR -> ADP + Phosphate + L-Glutamate + H+ + 5'-Phosphoribosylformylglycinamidine in the cytosol. 5'-Phosphoribosylformylglycinamide:L-glutamine amido-ligase (ADP-forming) (EC 6.3.5.3), encoded by LACPI_RS05255. KEGG R04463.
- H2O + IMP <-> FAICAR in the cytosol. IMP 1,2-hydrolase (decyclizing) (EC 2.1.2.3, 3.5.4.10), encoded by LACPI_RS06495. KEGG R01127.
- H2O + NAD + IMP <-> NADH + H+ + XMP in the cytosol. IMP:NAD+ oxidoreductase (EC 1.1.1.205), encoded by LACPI_RS06030 and LACPI_RS11370. KEGG R01130.
- H2O + ATP + L-Glutamine + XMP -> PPi + AMP + L-Glutamate + 3 H+ + GMP in the cytosol. Xanthosine-5'-phosphate:L-glutamine amido-ligase (AMP-forming) (EC 6.3.5.2), no gene assigned. KEGG R01231.
- ATP + H+ + GMP <-> ADP + GDP in the cytosol. ATP:GMP phosphotransferase (EC 2.7.4.8), encoded by LACPI_RS09205. KEGG R00332.
- H2O + Guanosine <-> D-Ribose + Guanine in the cytosol. Guanosine ribohydrolase (EC 3.2.2.1, 3.2.2.8), encoded by LACPI_RS06585. KEGG R01677.
- H2O + Adenosine <-> D-Ribose + Adenine in the cytosol. Adenosine ribohydrolase (EC 3.2.2.1, 3.2.2.7, 3.2.2.8), encoded by LACPI_RS06585. KEGG R01245.
- H2O + Xanthosine <-> D-Ribose + XAN in the cytosol. Xanthosine ribohydrolase (EC 3.2.2.1, 3.2.2.8), encoded by LACPI_RS06585. KEGG R02143.
- H2O + Inosine <-> D-Ribose + HYXN in the cytosol. Inosine ribohydrolase (EC 3.2.2.1, 3.2.2.2, 3.2.2.8), encoded by LACPI_RS06585. KEGG R01770.
- PRPP + HYXN -> PPi + H+ + IMP in the cytosol. IMP:diphosphate phospho-D-ribosyltransferase (EC 2.4.2.8), encoded by LACPI_RS00080. KEGG R01132.
- Phosphate + Inosine <-> HYXN + Ribose 1-phosphate in the cytosol. inosine:phosphate alpha-D-ribosyltransferase (EC 2.4.2.1, 2.4.2.15), encoded by LACPI_RS07195. KEGG R01863.
- Phosphate + Deoxyinosine <-> HYXN + deoxyribose-1-phosphate in the cytosol. Deoxyinosine:orthophosphate ribosyltransferase (EC 2.4.2.1, 2.4.2.4), encoded by LACPI_RS07195. KEGG R02748.
- Phosphate + Deoxyadenosine <-> Adenine + deoxyribose-1-phosphate in the cytosol. Deoxyadenosine:orthophosphate ribosyltransferase (EC 2.4.2.1), encoded by LACPI_RS07195. KEGG R02557.
- PRPP + Adenine -> PPi + AMP + H+ in the cytosol. AMP:diphosphate phospho-D-ribosyltransferase (EC 2.4.2.7, 2.4.2.8), encoded by LACPI_RS08890. KEGG R00190.
- Phosphate + Adenosine <-> Adenine + Ribose 1-phosphate in the cytosol. Adenosine:phosphate alpha-D-ribosyltransferase (EC 2.4.2.1), encoded by LACPI_RS07195. KEGG R01561.
- Phosphate + Xanthosine <-> XAN + Ribose 1-phosphate in the cytosol. Xanthosine:orthophosphate ribosyltransferase (EC 2.4.2.-, 2.4.2.1), encoded by LACPI_RS07195. KEGG R02297.
- PRPP + XAN -> PPi + H+ + XMP in the cytosol. XMP:pyrophosphate phosphoribosyltransferase (EC 2.4.2.22, 2.4.2.8), encoded by LACPI_RS00080 or LACPI_RS08540. KEGG R02142.
- ATP + dGDP <-> ADP + dGTP in the cytosol. ATP:dGDP phosphotransferase (EC 2.7.4.6), encoded by LACPI_RS06925. KEGG R01857.
- 5-Hydroxy-2-oxo-4-ureido-2,5-dihydro-1H-imidazole-5-carboxylate -> CO2 + (R)-Allantoin in the cytosol. rxn04457, no gene assigned. KEGG R06605.
- H2O + L-Glutamine + PRPP -> PPi + L-Glutamate + H+ + 5-Phosphoribosylamine in the cytosol. 5-phosphoribosylamine:diphosphate phospho-alpha-D-ribosyltransferase (glutamate-amidating) (EC 2.4.2.14), encoded by LACPI_RS07790. KEGG R01072.
- ATP + Glycine + 5-Phosphoribosylamine -> ADP + Phosphate + H+ + GAR in the cytosol. 5-Phospho-D-ribosylamine:glycine ligase (ADP-forming) (EC 6.3.4.13), encoded by LACPI_RS07550. KEGG R04144.
- ATP + GDP <-> ADP + GTP in the cytosol. ATP:GDP phosphotransferase (EC 2.7.4.6), encoded by LACPI_RS06925. KEGG R00330.
- ATP + H+ + dGMP <-> ADP + dGDP in the cytosol. ATP:(d)GMP phosphotransferase (EC 2.7.4.12, 2.7.4.8), encoded by LACPI_RS09205. KEGG R02090.
- ATP + L-Aspartate + 5'-Phosphoribosyl-4-carboxy-5-aminoimidazole -> ADP + Phosphate + H+ + SAICAR in the cytosol. 1-(5-Phosphoribosyl)-5-amino-4-carboxyimidazole:L-aspartate ligase (ADP-forming) (EC 6.3.2.6), encoded by LACPI_RS05250. KEGG R04591.
- ATP + IDP <-> ADP + ITP in the cytosol. ATP:IDP phosphotransferase (EC 2.7.4.6), encoded by LACPI_RS06925. KEGG R00722.
- H2O + ADPribose -> AMP + 2 H+ + ribose-5-phosphate in the cytosol. ADPribose ribophosphohydrolase (EC 3.6.1.-, 3.6.1.13, 3.6.1.21), encoded by LACPI_RS10425. KEGG R01054_C00117xC03736.
- ADP + trdrd -> H2O + dADP + trdox in the cytosol. 2'-Deoxyadenosine 5'-diphosphate:oxidized-thioredoxin 2'-oxidoreductase (EC 1.17.4.1), encoded by LACPI_RS06230 and LACPI_RS06225 and LACPI_RS06235. KEGG R02017.
- ATP + H+ + dAMP <-> ADP + dADP in the cytosol. ATP:dAMP phosphotransferase (EC 2.7.4.11, 2.7.4.3), encoded by LACPI_RS01405. KEGG R01547.
- ATP + dADP <-> ADP + dATP in the cytosol. ATP:dADP phosphotransferase (EC 2.7.4.6), encoded by LACPI_RS06925. KEGG R01137.
- ATP + GTP <-> AMP + 2 H+ + Guanosine 5'-triphosphate,3'-diphosphate in the cytosol. ATP:GTP 3'-diphosphotransferase (EC 2.7.6.5), encoded by LACPI_RS00545 or LACPI_RS02535. KEGG R00429.
- ATP -> PPi + H+ + cAMP in the cytosol. ATP diphosphate-lyase (cyclizing; 3',5'-cyclic-AMP-forming) (EC 4.6.1.1), encoded by LACPI_RS02530 or LACPI_RS02530. KEGG R00089.
- H2O + 2',3'-Cyclic AMP -> H+ + 3'-AMP in the cytosol. 2',3'-Cyclic AMP 3'-nucleotidohydrolase (EC 3.1.4.16), encoded by LACPI_RS02305. KEGG R03537.
- H2O + 2',3'-Cyclic GMP -> H+ + Gp in the cytosol. 2',3'-Cyclic GMP 3'-nucleotidohydrolase (EC 3.1.4.16), encoded by LACPI_RS02305. KEGG R05135.
- GDP + trdrd -> H2O + dGDP + trdox in the cytosol. 2'-Deoxyguanosine 5'-diphosphate:oxidized-thioredoxin 2'-oxidoreductase (EC 1.17.4.1), encoded by LACPI_RS06230 and LACPI_RS06225 and LACPI_RS06235. KEGG R02019.
- ATP + CO2 + NH3 <-> ADP + 2 H+ + Carbamoylphosphate in the cytosol. ATP:carbamate phosphotransferase (EC 2.7.2.2), encoded by LACPI_RS10700. KEGG R00150.
- H2O + H+ + Deoxyadenosine -> NH3 + Deoxyinosine in the cytosol. Deoxyadenosine aminohydrolase (EC 3.5.4.4), encoded by LACPI_RS08670. KEGG R02556.
- H2O + H+ + Adenosine -> NH3 + Inosine in the cytosol. Adenosine aminohydrolase (EC 3.5.4.4), encoded by LACPI_RS08670. KEGG R01560.
- ATP + trdrd -> H2O + dATP + trdox in the cytosol. 2'-Deoxyadenosine 5'-triphosphate:oxydized-thioredoxin 2'-oxidoreductase (EC 1.17.4.2), encoded by LACPI_RS00915. KEGG R02014.

Genes: LACPI_RS00080, LACPI_RS07195, LACPI_RS07535, LACPI_RS05415, LACPI_RS01405, LACPI_RS07540, LACPI_RS07545, LACPI_RS00915, LACPI_RS06585, LACPI_RS08890, LACPI_RS07790, LACPI_RS06925, LACPI_RS10805, LACPI_RS05370, LACPI_RS09205, LACPI_RS05250, LACPI_RS08540, LACPI_RS06495, LACPI_RS10425, LACPI_RS07550, LACPI_RS06230, LACPI_RS06225, LACPI_RS06235, LACPI_RS00545, LACPI_RS02535, LACPI_RS02530, LACPI_RS05390, LACPI_RS02305, LACPI_RS06030, LACPI_RS11370, LACPI_RS05255, LACPI_RS10700, LACPI_RS05395, LACPI_RS08670